# Butanoate metabolism - Listeria monocytogenes 6179 (serotype 1/2a)
KEGG pathway lmoq00650
Organism: Listeria monocytogenes 6179 (serotype 1/2a) (Prokaryotes > Bacteria > Bacilli > Listeria)
The steps and any description are KEGG's general ones. This genome's genes are matched to them by orthology.
Class: Metabolism > Carbohydrate metabolism

## GABA (gamma-Aminobutyrate) shunt (module M00027, partly present)
(1) L-Glutamate => 4-Aminobutanoate. L-Glutamate <=> 4-Aminobutanoate + CO2 (R00261, EC 4.1.1.15). Catalysed by glutamate decarboxylase: LM6179_01841, LM6179_03082.
(2) 4-Aminobutanoate <=> Succinate semialdehyde. Reaction R01648 or R10178. No gene is listed for this step.
(3) Succinate semialdehyde => Succinate. Succinate semialdehyde + NAD+ + H2O <=> Succinate + NADH + H+ (R00713, EC 1.2.1.16). Catalysed by succinate-semialdehyde dehydrogenase / glutarate-semialdehyde dehydrogenase: LM6179_01229. Alternatively: Succinate semialdehyde + NADP+ + H2O <=> Succinate + NADPH + H+ (R00714, EC 1.2.1.16, 1.2.1.79). Catalysed by succinate-semialdehyde dehydrogenase / glutarate-semialdehyde dehydrogenase: LM6179_01229.

## Further reactions
* Acetyl-CoA <=> Acetoacetyl-CoA. 2 Acetyl-CoA <=> CoA + Acetoacetyl-CoA (R00238, EC 2.3.1.9). Catalysed by acetyl-CoA C-acetyltransferase: LM6179_02158.
* Acetoacetyl-CoA + Acetyl-CoA => (S)-3-Hydroxy-3-methylglutaryl-CoA. (S)-3-Hydroxy-3-methylglutaryl-CoA + CoA <=> Acetyl-CoA + H2O + Acetoacetyl-CoA (R01978, EC 2.3.3.10). Catalysed by hydroxymethylglutaryl-CoA synthase: LM6179_02159.
* Pyruvate => Acetyl-CoA. Acetyl-CoA + Formate <=> CoA + Pyruvate (R00212, EC 2.3.1.54). Catalysed by formate C-acetyltransferase: pflB (LM6179_02150), pflB (LM6179_02686).
* Pyruvate => (S)-2-Acetolactate. (S)-2-Acetolactate + CO2 <=> 2 Pyruvate (R00226, EC 2.2.1.6). Catalysed by acetolactate synthase I/II/III large subunit: ilvB (LM6179_02753), alsS (LM6179_02776); acetolactate synthase I/III small subunit: ilvN (LM6179_02754).
* (S)-2-Acetolactate => (R)-Acetoin. (S)-2-Acetolactate <=> (R)-Acetoin + CO2 (R02948, EC 4.1.1.5). Catalysed by acetolactate decarboxylase: budA (LM6179_02761).
* Pyruvate => Acetyl-CoA. 2 Reduced ferredoxin + Acetyl-CoA + CO2 + 2 H+ <=> 2 Oxidized ferredoxin + Pyruvate + CoA (R01196, EC 1.2.7.1). Catalysed by pyruvate-ferredoxin/flavodoxin oxidoreductase: nifJ (LM6179_01141).
* Butanal => Butanoyl-CoA. Butanal + CoA + NAD+ <=> Butanoyl-CoA + NADH + H+ (R01172, EC 1.2.1.10). Catalysed by acetaldehyde dehydrogenase (acetylating): LM6179_01486; acetaldehyde dehydrogenase / alcohol dehydrogenase: lap (LM6179_02386).
* Butanoyl-CoA <=> Butanoylphosphate. Butanoyl-CoA + Orthophosphate <=> CoA + Butanoylphosphate (R01174, EC 2.3.1.19). Catalysed by phosphate butyryltransferase: LM6179_02112.
* Butanoic acid <=> Butanoylphosphate. ATP + Butanoic acid <=> ADP + Butanoylphosphate (R01688, EC 2.7.2.7). Catalysed by butyrate kinase: buk (LM6179_02113).
